Heme synthesis in Streptococcus sanguinis SK353
Subsystem of AGORA2 Streptococcus sanguinis SK353, a genome-scale metabolic model of Streptococcus sanguinis SK353, version 2.01. It holds 7 reactions and 8 genes.

1. Ferrochelatase, Cytosol
   Fe2+ + Protoporphyrin => 2 H+ + Protoheme  (cytosol)
   Genes: HMPREF9388_RS08310

2. glutamate-1-semialdehyde aminotransferase, EC 5.4.3.8
   L-Glutamate 1-semialdehyde <=> 5-Amino-4-oxopentanoate  (cytosol)
   Genes: HMPREF9388_RS04505

3. Porphobilinogen Synthase, EC 4.2.1.24
   2 5-Amino-4-oxopentanoate => 2 H2O + H+ + Porphobilinogen  (cytosol)
   Genes: HMPREF9388_RS04500

4. Hydroxymethylbilane Synthase, EC 2.5.1.61, 4.3.1.8
   H2O + 4 Porphobilinogen => Hydroxymethylbilane + 4 Ammonium  (cytosol)
   Genes: HMPREF9388_RS04490

5. Uroporphyrinogen-Iii Synthase, EC 4.2.1.75
   Hydroxymethylbilane => H2O + Uroporphyrinogen III  (cytosol)
   Genes: HMPREF9388_RS04435 or HMPREF9388_RS04495 or WP_002898247.1

6. Uroporphyrinogen Decarboxylase (Uroporphyrinogen Iii), EC 4.1.1.37
   4 H+ + Uroporphyrinogen III => 4 CO2 + Coproporphyrinogen III  (cytosol)

7. Coproporphyrinogen Oxidase (O2 Required), EC 1.3.3.3
   Coproporphyrinogen III + 2 H+ + O2 => 2 CO2 + 2 H2O + Protoporphyrinogen IX  (cytosol)
   Genes: HMPREF9388_RS07180